KBase model GCF_000023865.1: Thiamine metabolism
Organism: Saccharomonospora viridis DSM 43017
6 reactions and 6 genes.
The model file names no subsystems; reactions are grouped by the subsystem or pathway that their identifiers have in BiGG, VMH, KEGG or MetaCyc, so a group may be only a fragment of its pathway.

1. ATP:4-amino-5-hydroxymethyl-2-methylpyrimidine 5-phosphotransferase, EC 2.7.1.49
   ATP + Toxopyrimidine <-> ADP + H+ + 4-Amino-5-phosphomethyl-2-methylpyrimidine  (cytosol)
   Genes: SVIR_RS16940 and SVIR_RS16935
   KEGG R03471

2. ATP:4-amino-2-methyl-5-phosphomethylpyrimidine phosphotransferase, EC 2.7.4.7
   ATP + H+ + 4-Amino-5-phosphomethyl-2-methylpyrimidine <-> ADP + 4-Amino-2-methyl-5-diphosphomethylpyrimidine  (cytosol)
   Genes: SVIR_RS16940 and SVIR_RS16935
   KEGG R04509

3. 2-methyl-4-amino-5-hydroxymethylpyrimidine-diphosphate:4-methyl-5-(2-phosphoethyl)-thiazole 2-methyl-4-aminopyridine-5-methenyltransferase, EC 2.5.1.3
   4-Methyl-5--2-phosphoethyl-thiazole + 4-Amino-2-methyl-5-diphosphomethylpyrimidine <-> PPi + Thiamine phosphate  (cytosol)
   Genes: SVIR_RS16975
   KEGG R03223

4. ATP:thiamin-phosphate phosphotransferase, EC 2.7.4.16
   ATP + H+ + Thiamine phosphate <-> ADP + TPP  (cytosol)
   Genes: SVIR_RS04475
   KEGG R00617

5. glycine oxidase, EC 1.4.3.19
   Glycine -> 3 H+ + Iminoglycine  (cytosol)
   Genes: SVIR_RS16970
   KEGG R07463

6. 1-Deoxy-D-xylulose-5-phosphate pyruvate-lyase (carboxylating), EC 2.2.1.7
   Pyruvate + H+ + Glyceraldehyde3-phosphate -> CO2 + 1-deoxy-D-xylulose5-phosphate  (cytosol)
   Genes: SVIR_RS11790
   KEGG R05636